Retinol metabolism in Lactobacillus johnsonii 16
Subsystem of Lactobacillus johnsonii 16 (Tjmoutinho/Lactobacillus), a genome-scale metabolic model of Lactobacillus johnsonii 16. It holds 4 reactions and 2 genes.
The model file names no subsystems; reactions are grouped by the subsystem or pathway that their identifiers have in BiGG, VMH, KEGG or MetaCyc, so a group may be only a fragment of its pathway.

1. Palmitoyl-CoA:retinol O-acyltransferase (rxn01701_c), EC 2.3.1.76
   Palmitoyl-CoA + Retinol <=> CoA + Retinol palmitate  (cytosol)
   Genes: 1033983_._3_._peg_._1204

2. Acyl-CoA:retinol O-acyltransferase (rxn06160_c), EC 2.3.1.76
   Retinol + Acyl-CoA <=> CoA + H+ + Retinyl ester  (cytosol)
   Genes: 1033983_._3_._peg_._1204

3. Retinol:NAD+ oxidoreductase (rxn01530_c), EC 1.1.1.1, 1.1.1.105
   NAD + Retinol <=> NADH + H+ + Retinal  (cytosol)
   Genes: 1033983_._3_._peg_._825

4. Palmitoyl-CoA:retinol O-acyltransferase (rxn11892_c), EC 2.3.1.76
   Palmitoyl-CoA + 11-cis-Retinol <=> CoA + 11-cis-Retinyl palmitate  (cytosol)
   Genes: 1033983_._3_._peg_._1204

Genes: 1033983_._3_._peg_._1204, 1033983_._3_._peg_._825